One subsystem of Gut microbiome atlas model msp_0046, a genome-scale metabolic model of Bacteroides uniformis (metagenomic species pangenome msp_0046): 6 reactions.
The model file names no subsystems; reactions are grouped by the subsystem or pathway that their identifiers have in BiGG, VMH, KEGG or MetaCyc, so a group may be only a fragment of its pathway.

1. Chloroacetaldehyde:NAD+ oxidoreductase, EC 1.2.1.3
   H2O + NAD + 2-Chloroethanal => NADH + 2 H+ + Chloroacetic acid  (cytosol)

2. rxn06926, EC 1.18.6.1
   H2O + ATP + H+ + Ethyne + Reducedferredoxin <=> ADP + Phosphate + Ethylene + Oxidizedferredoxin  (cytosol)

3. trans-3-Chloro-2-propene-1-ol:NAD+ oxidoreductase, EC 1.1.1.1
   NAD + trans-3-Chloro-2-propene-1-ol <=> NADH + H+ + 3-Chloroallyl aldehyde  (cytosol)

4. rxn03552, EC 1.2.1.3
   H2O + 3-Chloroallyl aldehyde => 3 H+ + trans-3-Chloroacrylic acid  (cytosol)

5. cis-3-Chloro-2-propene-1-ol:NAD+ oxidoreductase, EC 1.1.1.1
   NAD + cis-3-Chloro-2-propene-1-ol <=> NADH + H+ + cis-3-Chloroallyl aldehyde  (cytosol)

6. rxn06890, EC 1.2.1.3
   H2O + cis-3-Chloroallyl aldehyde => 3 H+ + cis-3-Chloroacrylic acid  (cytosol)

Subsystem: Chloroalkane and chloroalkene degradation